L-lysine biosynthesis II in an organism or community that the file does not name
Subsystem of miBC2022_Adlercreutzia_murintestinalis_DSM112345-draft (thh32/MiMiC2), a genome-scale metabolic model of an organism or community that the file does not name. It holds 7 reactions and 6 genes.

- ATP + L-Aspartate <=> ADP + 4-Phospho-L-aspartate in the cytosol. ATP:L-aspartate 4-phosphotransferase (EC 2.7.2.4), encoded by NODE_2_length_128759_cov_15.094683_24169_25356. KEGG R00480; MetaNetX MNXR96085.
- Phosphate + NADP + L-Aspartate4-semialdehyde <=> H+ + NADPH + 4-Phospho-L-aspartate in the cytosol. L-Aspartate-4-semialdehyde:NADP+ oxidoreductase (phosphorylating) (EC 1.2.1.11), encoded by NODE_2_length_128759_cov_15.094683_28406_29452. KEGG R02291; MetaNetX MNXR96039.
- Pyruvate + L-Aspartate4-semialdehyde => H+ + H2O + (2S,4S)-4-Hydroxy-2,3,4,5-tetrahydrodipicolinate in the cytosol. L-Aspartate-4-semialdehyde hydro-lyase (adding pyruvate and cyclizing) (EC 4.3.3.7, 4.2.1.52), encoded by NODE_13_length_66189_cov_14.588532_42885_42013.
- H+ + NADH + (2S,4S)-4-Hydroxy-2,3,4,5-tetrahydrodipicolinate => H2O + NAD + tetrahydrodipicolinate in the cytosol. 2,3,4,5-Tetrahydrodipicolinate:NAD+ oxidoreductase (EC 1.17.1.8, 1.3.1.26), encoded by NODE_13_length_66189_cov_14.588532_43766_43002.
- H+ + NADPH + (2S,4S)-4-Hydroxy-2,3,4,5-tetrahydrodipicolinate => H2O + NADP + tetrahydrodipicolinate in the cytosol. 2,3,4,5-Tetrahydrodipicolinate:NADP+ oxidoreductase (EC 1.17.1.8, 1.3.1.26), encoded by NODE_13_length_66189_cov_14.588532_43766_43002.
- LL-2,6-Diaminopimelate <=> meso-2,6-Diaminopimelate in the cytosol. LL-2,6-Diaminoheptanedioate 2-epimerase (EC 5.1.1.7), encoded by NODE_13_length_66189_cov_14.588532_25906_24998. KEGG R02735; MetaNetX MNXR97143.
- H+ + meso-2,6-Diaminopimelate => CO2 + L-Lysine in the cytosol. meso-2,6-diaminoheptanedioate carboxy-lyase (L-lysine-forming) (EC 4.1.1.20), encoded by NODE_1_length_149582_cov_16.118143_63829_62567. KEGG R00451; MetaNetX MNXR97141.

Genes: NODE_1_length_149582_cov_16.118143_63829_62567, NODE_2_length_128759_cov_15.094683_24169_25356, NODE_2_length_128759_cov_15.094683_28406_29452, NODE_13_length_66189_cov_14.588532_42885_42013, NODE_13_length_66189_cov_14.588532_25906_24998, NODE_13_length_66189_cov_14.588532_43766_43002